Benzoate degradation in Escherichia coli KTE134
Subsystem of AGORA2 Escherichia coli KTE134, a genome-scale metabolic model of Escherichia coli KTE134, version 2.01. It holds 4 reactions and 4 genes.

1. 3-oxoadipyl-CoA thiolase, EC 2.3.1.174
   CoA + 3-Oxoadipyl-CoA → Acetyl-CoA + Succinyl-CoA  (cytosol)

2. 1,2-dihydrodihydroxybenzoate dehydrogenase, EC 1.3.1.25
   cis-1,2-dihydroxycyclohexa-3,5-diene-1-carboxylate + NAD+ → Catechol + CO2 + H+ + NADH  (cytosol)
   Genes: WP_000347633.1

3. benzoylformate carboxy-lyase
   Benzoylformate + H+ ⇌ Benzaldehyde + CO2  (cytosol)
   Genes: A1YK_RS02235

4. 4-carboxymuconolactone decarboxylase, EC 4.1.1.44
   2-Carboxy-2,5-dihydro-5-oxofuran-2-acetate + H+ → 5-Oxo-4,5-dihydrofuran-2-acetate + CO2  (cytosol)
   Genes: WP_000843779.1 or A1YK_RS04300

Genes: WP_000347633.1, A1YK_RS02235, WP_000843779.1, A1YK_RS04300